One subsystem of myb71 (jotech/gapseq), a genome-scale metabolic model of an organism or community that the file does not name: 3 reactions and 1 gene.

reaction | equation | compartment | EC | gene rule | PMID
rxn04674 | S-Adenosyl-L-methionine + Demethylphylloquinone => H+ + S-Adenosyl-homocysteine + Vitamin K1 | cytosol | 2.1.1.163 | MYb71_1_2093 | -
S-adenosylmethione:2-demthylmenaquinole methyltransferase (menaquinone 8) | S-Adenosyl-L-methionine + 2-Demethylmenaquinol 8 => H+ + S-Adenosyl-homocysteine + Menaquinol 8 | cytosol | 2.1.1.163 | MYb71_1_2093 | -
RXN-9220 | S-Adenosyl-L-methionine + 2-[(2E,6E,10E,14E,18E)-3,7,11,15,19,23-hexamethyltetracosa-2,6,10,14,18,22-hexaen-1-yl]naphthalene-1,4-diol => H+ + S-Adenosyl-homocysteine + Menaquinol6 | cytosol | 2.1.1.163 | MYb71_1_2093 | -

Subsystem: menaquinol-7 biosynthesis